Geraniol degradation in Escherichia coli O157 H7 str 1044
Subsystem of AGORA2 Escherichia coli O157 H7 str 1044, a genome-scale metabolic model of Escherichia coli O157 H7 str 1044, version 2.01. It holds 4 reactions and 8 genes.

1. geranyl-diphosphate diphosphate-lyase [(3R)-linalool-forming] (GDPDPL)
   Geranyl diphosphate + H2O <-> (3R)-Linalool + Diphosphate  (cytosol)
   Genes: ECOA_RS09435 or WP_000424181.1

2. geranial:NAD+ oxidoreductase (GRNLOR)
   H2O + NAD+ + trans-Citral <-> Geranic acid + 2 H+ + NADH  (cytosol)
   Genes: WP_000799956.1 or ECOA_RS00415

3. 3-hydroxy-5-methylhex-4-enoyl-CoA:NAD+ oxidoreductase (HMHOR)
   3-Hydroxy-5-methylhex-4-enoyl-CoA + NAD+ <-> 5-Methyl-3-oxo-4-hexenoyl-CoA + H+ + NADH  (cytosol)
   Genes: ECOA_RS23875 or ECOA_RS0126160

4. 3-hydroxy-3-(4-methylpent-3-en-1-yl)glutaryl-CoA acetate-lyase (HMPGCOAAL)
   3-Hydroxy-3-(4-methylpent-3-en-1-yl)glutaryl-CoA <-> 7-Methyl-3-oxo-6-octenoyl-CoA + Acetate  (cytosol)
   Genes: WP_000224714.1 or ECOA_RS21120